Pyruvate metabolism in an organism or community that the file does not name
Subsystem of SRR9274807.asm1 (Gibbons-Lab/2021_microbiome_course_data), a genome-scale metabolic model of an organism or community that the file does not name. It holds 12 reactions and 16 genes.
The model file names no subsystems; reactions are grouped by the subsystem or pathway that their identifiers have in BiGG, VMH, KEGG or MetaCyc, so a group may be only a fragment of its pathway.

reaction | equation | compartment | EC | gene rule | PMID
ACKr: Acetate kinase | Acetate + ATP <=> Acetyl phosphate + ADP | cytosol | 2.7.2.1, 2.7.2.15 | k141_53_15 or k141_8_110 | -
PTAr: Phosphotransacetylase | Acetyl-CoA + Phosphate <=> Acetyl phosphate + CoA | cytosol | 2.3.1.8 | k141_53_14 | -
ALCD22_L: Alcohol dehydrogenase (L-lactaldehyde) | L-Lactaldehyde + NAD+ <=> H+ + Methylglyoxal + NADH | cytosol | 1.1.1.21, 1.1.1.6, 1.1.1.78 | k141_38_2 or k141_8_119 | -
PANO | H2O + Methylglyoxal + NAD+ => 2 H+ + NADH + Pyruvate | cytosol | - | k141_8_131 | -
PFL: Pyruvate formate lyase | CoA + Pyruvate => Acetyl-CoA + Formate | cytosol | 2.3.1.54 | k141_48_13 or (k141_48_13 and k141_48_14) | -
ACALD: Acetaldehyde dehydrogenase (acetylating) | Acetaldehyde + CoA + NAD+ <=> Acetyl-CoA + H+ + NADH | cytosol | 1.2.1.10 | k141_17_24 or k141_24_7 | -
ALR3: Aldose reductase (acetol) | Acetol cytosol + H+ + NADPH => (S)-Propane-1,2-diol + NADP+ | cytosol | - | k141_17_24 or k141_28_50 | -
LALDO: D-Lactaldehyde NAD+ oxidoreductase (glutathione-formylating) | Reduced glutathione + D-Lactaldehyde + NAD+ <=> H+ + (R)-S-Lactoylglutathione + NADH | cytosol | - | k141_38_2 | -
LacR: Lactate racemase | L-Lactate <=> D-Lactate | cytosol | 5.1.2.1 | k141_28_34 | -
NAabcO: Sodium transport out via ABC system | ATP [cytosol] + H2O [cytosol] + Sodium [cytosol] => ADP [cytosol] + H+ [cytosol] + Sodium [extracellular space] + Phosphate [cytosol] | several | 3.6.3.15, 3.6.3.7 | k141_48_67 | -
ALCD2ir: Alcohol dehydrogenase  reverse rxn  acetaldehyde   ethanol | Acetaldehyde + H+ + NADH <=> Ethanol + NAD+ | cytosol | 1.1.1.1, 1.1.1.71 | k141_17_118 or k141_38_2 or k141_8_95 | -
ALCD2x: Alcohol dehydrogenase (ethanol) | Ethanol + NAD+ <=> Acetaldehyde + H+ + NADH | cytosol | 1.1.1.1, 1.1.1.71 | k141_17_118 or k141_17_24 or k141_24_7 or k141_38_2 or k141_45_24 or k141_8_95 | -